Lipopolysaccharide biosynthesis in Fusobacterium nucleatum subsp animalis 21 1A
Subsystem of AGORA2 Fusobacterium nucleatum subsp animalis 21 1A, a genome-scale metabolic model of Fusobacterium nucleatum subsp animalis 21 1A, version 2.01. It holds 31 reactions and 23 genes.

1. 3-deoxy-D-manno-octulosonic-acid 8-phosphate synthease, reversible (KDOPSr), EC 2.5.1.55
   D-Arabinose 5-phosphate + H2O + Phosphoenolpyruvate <=> 3-Deoxy-D-manno-octulosonate 8-phosphate + phosphate  (cytosol)
   Genes: HMPREF0404_RS02620

2. 3-deoxy-manno-octulosonate-8-phosphatase (KDOPP), EC 3.1.3.45
   H2O + 3-Deoxy-D-manno-octulosonate 8-phosphate => 3-Deoxy-D-manno-2-octulosonate + phosphate  (cytosol)
   Genes: HMPREF0404_RS01445 or WP_008795120.1

3. 3-deoxy-manno-octulosonate cytidylyltransferase (KDOCT2), EC 2.7.7.38
   CTP + 3-Deoxy-D-manno-2-octulosonate => CMP-3-deoxy-D-manno-octulosonate + Diphosphate  (cytosol)
   Genes: (WP_008795418.1 or HMPREF0404_RS05295) or (HMPREF0404_RS02220 or WP_008795842.1 or HMPREF0404_RS02140 or WP_008795832.1)

4. 3-deoxy-D-manno-octulosonic acid transferase (CDOSKT), EC 2.4.99.13
   CMP-3-deoxy-D-manno-octulosonate + KDO-lipid IV(A) <=> CMP + H+ + KDO(2)-lipid IV(A)  (cytosol)

5. Endotoxin Synthesis (lauroyl transferase) (EDTXS1), EC 2.3.1.-
   Dodecanoyl-ACP (n-C12:0ACP) + KDO(2)-lipid IV(A) => acyl carrier protein + KDO(2)-lipid IV(A) with laurate  (cytosol)
   Genes: HMPREF0404_RS03510

6. Endotoxin Synthesis (myristoyl transferase) (EDTXS2), EC 2.3.1.-
   KDO(2)-lipid IV(A) with laurate + Myristoyl-ACP (n-C14:0ACP) => acyl carrier protein + KDO(2)-lipid (A)  (cytosol)

7. heptosyltransferase I (LPS core synthesis) (HEPT1), EC 2.4.1.-
   ADP-L-glycero-D-manno-heptose + KDO(2)-lipid (A) => ADP + H+ + heptosyl-kdo2-lipidA  (cytosol)

8. heptosyltransferase II (LPS core synthesis) (HEPT2), EC 2.4.1.-
   ADP-L-glycero-D-manno-heptose + heptosyl-kdo2-lipidA => ADP + H+ + heptosyl-heptosyl-kdo2-lipidA  (cytosol)
   Genes: HMPREF0404_RS05970 or HMPREF0404_RS05985

9. LPS heptose kinase I (LPS core synthesis) (HEPK1), EC 2.7.1.166
   ATP + heptosyl-heptosyl-kdo2-lipidA => ADP + H+ + phospho-heptosyl-heptosyl-kdo2-lipidA  (cytosol)

10. heptosyltransferase III (LPS core synthesis) (HEPT3), EC 2.4.1.-
   ADP-L-glycero-D-manno-heptose + phospho-heptosyl-heptosyl-kdo2-lipidA => ADP + H+ + heptosyl-phospho-heptosyl-heptosyl-kdo2-lipidA  (cytosol)

11. LPS heptose kinase II (LPS core synthesis) (HEPK2), EC 2.7.1.167
   ATP + heptosyl-phospho-heptosyl-heptosyl-kdo2-lipidA => ADP + H+ + phospho-heptosyl-phospho-heptosyl-heptosyl-kdo2-lipidA  (cytosol)
   Genes: HMPREF0404_RS02570 or HMPREF0404_RS05975

12. 3-deoxy-D-manno-octulosonic acid transferase III (LPS core biosynthesis) (MOAT3C), EC 2.4.99.12
   CMP-3-deoxy-D-manno-octulosonate + phospho-heptosyl-phospho-heptosyl-heptosyl-kdo2-lipidA => CMP + H+ + kdo-phospho-heptosyl-phospho-heptosyl-heptosyl-kdo2-lipidA  (cytosol)

13. rhamnosyltransferase I (LPS core biosynthesis) (RHAT1), EC 2.4.1.-
   dTDP-L-rhamnose + kdo-phospho-heptosyl-phospho-heptosyl-heptosyl-kdo2-lipidA => dTDP + H+ + inner core oligosaccharide lipid A (E coli)  (cytosol)

14. glucosyltransferase I (LPS core synthesis) (GLCTR1), EC 2.4.1.-
   inner core oligosaccharide lipid A (E coli) + UDPglucose => glucosyl-inner core oligosaccharide lipid A + H+ + UDP  (cytosol)

15. galactosyltransferase I (LPS core synthesis) (GALT1), EC 2.4.1.-
   glucosyl-inner core oligosaccharide lipid A + UDPglucose => galactosyl-glucosyl-inner core oligosaccharide lipid A + H+ + UDP  (cytosol)

16. glucosyltransferase II (LPS core synthesis) (GLCTR2), EC 2.4.1.-
   galactosyl-glucosyl-inner core oligosaccharide lipid A + UDPglucose => glucosyl-galactosyl-glucosyl-inner core oligosaccharide lipid A + H+ + UDP  (cytosol)

17. glucosyltransferase III (LPS core synthesis) (GLCTR3), EC 2.4.1.-
   glucosyl-galactosyl-glucosyl-inner core oligosaccharide lipid A + UDPglucose => glucosyl-glucosyl-galactosyl-glucosyl-inner core oligosaccharide lipid A + H+ + UDP  (cytosol)

18. heptosyltransferase IV (LPS core synthesis) (HEPT4), EC 2.4.1.56
   ADP-L-glycero-D-manno-heptose + glucosyl-glucosyl-galactosyl-glucosyl-inner core oligosaccharide lipid A => ADP + core oligosaccharide lipid A + H+  (cytosol)

19. 3-deoxy-D-manno-octulosonic acid transferase (MOAT), EC 2.4.99.12
   CMP-3-deoxy-D-manno-octulosonate + 2,3,23-Tetrakis(beta-hydroxymyristoyl)-D-glucosaminyl-1,6-beta-D-glucosamine 1,4-bisphosphate => CMP + H+ + KDO-lipid IV(A)  (cytosol)

20. 3-Deoxy-D-manno-octulosonate synthase (KDOS), EC 4.1.2.23
   D-Arabinose + Pyruvate => 3-Deoxy-D-manno-2-octulosonate  (cytosol)

21. sedoheptulose 7-phosphate isomerase (reversible) (S7PIr), EC 5.3.1.-
   Sedoheptulose 7-phosphate <=> D-Glycero-D-manno-heptose 7-phosphate  (cytosol)

22. D-glycero-D-manno-heptose 7-phosphate kinase (GMHEPK), EC 2.7.1.167, 2.7.7.70
   ATP + D-Glycero-D-manno-heptose 7-phosphate => ADP + D-Glycero-D-manno-heptose 1,7-bisphosphate + H+  (cytosol)

23. D-glycero-D-manno-heptose 1,7-bisphosphate phosphatase (GMHEPPA), EC 3.1.3.82, 3.1.3.83
   D-Glycero-D-manno-heptose 1,7-bisphosphate + H2O => D-Glycero-D-manno-heptose 1-phosphate + phosphate  (cytosol)

24. D-glycero-D-manno-hepose 1-phosphate adenyltransferase (GMHEPAT), EC 2.7.1.167, 2.7.7.70
   ATP + D-Glycero-D-manno-heptose 1-phosphate + H+ => ADP-D-glycero-D-manno-heptose + Diphosphate  (cytosol)

25. ADP-D-glycero-D-manno-heptose epimerase (AGMHE), EC 5.1.3.20
   ADP-D-glycero-D-manno-heptose => ADP-L-glycero-D-manno-heptose  (cytosol)
   Genes: HMPREF0404_RS00385

26. dTDP-4-dehydrorhamnose reductase, reversible (TDPDRRr), EC 1.1.1.133
   dTDP-4-dehydro-6-deoxy-L-mannose(2-) + H+ + NADPH <=> dTDP-L-rhamnose + NADP+  (cytosol)
   Genes: HMPREF0404_RS00400 or HMPREF0404_RS00400

27. UDP-3-O-acetylglucosamine deacetylase (UHGADA), EC 3.5.1.108
   H2O + UDP-3-O-(3-hydroxytetradecanoyl)-N-acetylglucosamine => Acetate + UDP-3-O-(3-hydroxytetradecanoyl)-D-glucosamine  (cytosol)
   Genes: WP_008795391.1 or HMPREF0404_RS05475

28. UDP-3-O-(3-hydroxymyristoyl)glucosamine acyltransferase (U23GAAT), EC 2.3.1.191
   (R)-3-Hydroxytetradecanoyl-[acyl-carrier protein] + UDP-3-O-(3-hydroxytetradecanoyl)-D-glucosamine => acyl carrier protein + H+ + UDP-2,3-bis(3-hydroxytetradecanoyl)glucosamine  (cytosol)
   Genes: HMPREF0404_RS09005

29. Lipid A disaccaride synthase (LPADSS), EC 2.4.1.182
   2,3-Bis(3-hydroxytetradecanoyl)-beta-D-glucosaminyl 1-phosphate + UDP-2,3-bis(3-hydroxytetradecanoyl)glucosamine => H+ + Lipid A Disaccharide + UDP  (cytosol)
   Genes: HMPREF0404_RS05455 or WP_008795394.1

30. Tetraacyldisaccharide 4kinase (TDSK), EC 2.7.1.130
   ATP + Lipid A Disaccharide => ADP + H+ + 2,3,23-Tetrakis(beta-hydroxymyristoyl)-D-glucosaminyl-1,6-beta-D-glucosamine 1,4-bisphosphate  (cytosol)
   Genes: HMPREF0404_RS04900 or WP_008795469.1

31. UDP-sugar hydrolase (USHD), EC 3.6.1.45
   H2O + UDP-2,3-bis(3-hydroxytetradecanoyl)glucosamine => 2 H+ + 2,3-Bis(3-hydroxytetradecanoyl)-beta-D-glucosaminyl 1-phosphate + UMP  (cytosol)